Oxidative phosphorylation - Arsenophonus endosymbiont of Aleurodicus dispersus
KEGG pathway aen00190
Organism: Arsenophonus endosymbiont of Aleurodicus dispersus (Prokaryotes > Bacteria > Enterobacteria > Arsenophonus)
Genes are placed on KEGG's reference pathway by orthology. The organism may not use every step.
Only part of this genome's gene assignments is listed here.
Class: Metabolism > Energy metabolism

## Genes
ppa (ARADI_0102): Inorganic pyrophosphatase [K01507; EC 3.6.1.1]
cyoE (ARADI_0013): Protoheme IX farnesyltransferase [K02257; EC 2.5.1.141]
cyoA (ARADI_0009): Cytochrome bo(3) ubiquinol oxidase subunit 2 [K02297; EC 7.1.1.3]
cyoB (ARADI_0010): Cytochrome bo(3) ubiquinol oxidase subunit 1 [K02298; EC 7.1.1.3]
cyoC (ARADI_0011): cytochrome o ubiquinol oxidase subunit III [K02299]
cyoD (ARADI_0012): cytochrome o ubiquinol oxidase subunit IV [K02300]
ndh (ARADI_0570): NADH dehydrogenase [K03885; EC 1.6.5.9]

## Modules complete in this genome
Cytochrome o ubiquinol oxidase (M00417)
